Path2Models BMID000000140720: genome-scale metabolic model of Mycobacterium bovis (strain BCG / Pasteur 1173P2)
Generated automatically from KEGG and MetaCyc with the SuBliMinaL Toolbox for the Path2Models project (PMID 24180668). The file also holds 2104 placeholder transport steps without genes, one for each metabolite, which are not listed.

The model has 2147 reactions, 4142 metabolites and 1778 genes. Metabolites by compartment: intracellular 2055, extracellular 2054, biomass 33.
The model assigns no subsystems; reactions are grouped by the KEGG pathway of their KEGG reaction, so a group may be only a fragment of its pathway. Arrows are two-way because the pipeline did not curate directions.

Subsystems (reactions, genes):
- Reactions with no subsystem: 922, 667
- Purine metabolism: 82, 119
- Porphyrin and chlorophyll metabolism: 54, 56
- Pyrimidine metabolism: 52, 71
- Arginine and proline metabolism: 49, 88
- Fatty acid biosynthesis: 48, 50
- Pyruvate metabolism: 43, 85
- Glycolysis / Gluconeogenesis: 40, 82
- Fatty acid degradation: 39, 93
- Cysteine and methionine metabolism: 37, 49
- Methane metabolism: 30, 68
- Glycine, serine and threonine metabolism: 30, 59
- Carbon fixation pathways in prokaryotes: 30, 95
- Alanine, aspartate and glutamate metabolism: 30, 56
- Phenylalanine, tyrosine and tryptophan biosynthesis: 29, 38
- Starch and sucrose metabolism: 27, 35
- Amino sugar and nucleotide sugar metabolism: 27, 48
- Valine, leucine and isoleucine degradation: 27, 69
- Citrate cycle (TCA cycle): 26, 50
- Fatty acid elongation: 25, 62
- One carbon pool by folate: 25, 25
- Tyrosine metabolism: 25, 58
- Aminoacyl-tRNA biosynthesis: 25, 48
- Valine, leucine and isoleucine biosynthesis: 24, 24
- Butanoate metabolism: 23, 77
- Glycerophospholipid metabolism: 23, 34
- Folate biosynthesis: 23, 31
- Nicotinate and nicotinamide metabolism: 23, 29
- Propanoate metabolism: 22, 64
- Glyoxylate and dicarboxylate metabolism: 22, 55
- Pentose phosphate pathway: 21, 37
- Carbon fixation in photosynthetic organisms: 20, 30
- Terpenoid backbone biosynthesis: 20, 42
- Pantothenate and CoA biosynthesis: 20, 36
- Limonene and pinene degradation: 20, 71
- Phenylalanine metabolism: 19, 53
- Benzoate degradation: 17, 62
- Fructose and mannose metabolism: 16, 25
- Glutathione metabolism: 16, 26
- Tryptophan metabolism: 16, 60
- Aminobenzoate degradation: 16, 78
- Sulfur metabolism: 16, 28
- Lysine biosynthesis: 16, 23
- Peptidoglycan biosynthesis: 16, 21
- Vitamin B6 metabolism: 16, 9
- Galactose metabolism: 15, 22
- Nitrogen metabolism: 15, 38
- Biosynthesis of unsaturated fatty acids: 14, 14
- Ubiquinone and other terpenoid-quinone biosynthesis: 14, 18
- Histidine metabolism: 13, 58
- Chlorocyclohexane and chlorobenzene degradation: 13, 8
- beta-Alanine metabolism: 12, 50
- Riboflavin metabolism: 12, 15
- Biotin metabolism: 12, 21
- Selenocompound metabolism: 11, 13
- Thiamine metabolism: 11, 14
- Inositol phosphate metabolism: 10, 10
- Cyanoamino acid metabolism: 10, 13
- Glycerolipid metabolism: 10, 21
- Steroid degradation: 10, 18
- Lysine degradation: 9, 55
- Geraniol degradation: 9, 54
- Chloroalkane and chloroalkene degradation: 9, 18
- Taurine and hypotaurine metabolism: 8, 17
- Dioxin degradation: 8, 14
- Streptomycin biosynthesis: 8, 18
- alpha-Linolenic acid metabolism: 7, 24
- Naphthalene degradation: 7, 10
- D-Glutamine and D-glutamate metabolism: 6, 20
- Bisphenol degradation: 6, 30
- D-Arginine and D-ornithine metabolism: 6, 1
- Lipopolysaccharide biosynthesis: 6, 5
- Pentose and glucuronate interconversions: 5, 14
- C5-Branched dibasic acid metabolism: 5, 13
- Xylene degradation: 5, 12
- Caprolactam degradation: 5, 32
- Polycyclic aromatic hydrocarbon degradation: 5, 45
- Phenylpropanoid biosynthesis: 5, 2
- Tropane, piperidine and pyridine alkaloid biosynthesis: 4, 6
- Styrene degradation: 4, 11
- Polyketide sugar unit biosynthesis: 4, 12
- Toluene degradation: 4, 4
- Lipoic acid metabolism: 4, 2
- Steroid hormone biosynthesis: 4, 2
- Ascorbate and aldarate metabolism: 3, 9
- Glucosinolate biosynthesis: 3, 3
- Isoquinoline alkaloid biosynthesis: 3, 5
- Ether lipid metabolism: 3, 3
- Carotenoid biosynthesis: 3, 2
- Retinol metabolism: 3, 7
- Biosynthesis of type II polyketide products: 3, 0
- Synthesis and degradation of ketone bodies: 2, 12
- Steroid biosynthesis: 2, 1
- Biosynthesis of siderophore group nonribosomal peptides: 2, 5
- Penicillin and cephalosporin biosynthesis: 2, 2
- Novobiocin biosynthesis: 2, 5
- Fluorobenzoate degradation: 2, 2
- D-Alanine metabolism: 2, 4
- Nitrotoluene degradation: 2, 4
- Primary bile acid biosynthesis: 2, 3
- Atrazine degradation: 1, 6
- Betalain biosynthesis: 1, 2
- Benzoxazinoid biosynthesis: 1, 3
- Butirosin and neomycin biosynthesis: 1, 1
- Biosynthesis of vancomycin group antibiotics: 1, 6
- Tetracycline biosynthesis: 1, 3
- Aflatoxin biosynthesis: 1, 3
- Ethylbenzene degradation: 1, 11
- Arachidonic acid metabolism: 1, 4
- Linoleic acid metabolism: 1, 2
- Zeatin biosynthesis: 1, 1
- Caffeine metabolism: 1, 1
- DDT degradation: 1, 1
- Stilbenoid, diarylheptanoid and gingerol biosynthesis: 1, 19
- Biosynthesis of ansamycins: 1, 1
- Sphingolipid metabolism: 1, 1
- Sesquiterpenoid and triterpenoid biosynthesis: 1, 0
- Insect hormone biosynthesis: 1, 0

Biomass reaction BIOMASS_REACTION: glycine + L-tyrosine zwitterion + L-aspartate(1-) + L-lysinium(1+) + L-threonine zwitterion + L-isoleucine zwitterion + L-leucine zwitterion + L-valine zwitterion + L-argininium(1+) + L-asparagine zwitterion + glutamate(1-) + L-glutamine zwitterion + L-proline + L-histidine zwitterion + L-alanine zwitterion + L-serine + L-cysteine zwitterion + L-methionine zwitterion + L-phenylalanine + L-tryptophan zwitterion + AMP + GMP(3-) + CMP + UMP(2-) + dAMP + dGMP(2-) + dCMP(2-) + dTMP + glycogen + ATP => ADP + phosphate + biomass